Path2Models BMID000000142355: Tetracycline biosynthesis
Organism: Faecalibacterium prausnitzii SL3/3
1 reaction and 2 genes.
The model assigns no subsystems; reactions are grouped by the KEGG pathway of their KEGG reaction, so a group may be only a fragment of its pathway. Arrows are two-way because the pipeline did not curate directions.

1. Acetyl-CoA:carbon-dioxide ligase (ADP-forming) (MNXR358_i), EC 6.4.1.2
   H(+) + malonyl-CoA(5-) + ADP + phosphate <=> acetyl-CoA(4-) + ATP + bicarbonate  (intracellular)
   Genes: FPR_14830 or FPR_14840